MEint10152Balanced (celawson87/reverseEcology): Fatty acid degradation regulons|Isoleucine degradation|Butanol Biosynthesis|Acetyl-CoA fermentation to Butyrate|Anaerobic respiratory reductases
Organism: an organism or community that the file does not name
6 reactions and 1 gene.

reaction | equation | compartment | EC | gene rule | PMID
rxn10011: acyl-CoA dehydrogenase (octanoyl-CoA) | NAD + Octanoyl-CoA → H+ + NADH + (2E)-Octenoyl-CoA | cytoplasm | 1.3.99.3 | kb|g.236126.CDS.888 | -
rxn10014: acyl-CoA dehydrogenase (tetradecanoyl-CoA) | NAD + Myristoyl-CoA → H+ + NADH + (2E)-Tetradecenoyl-CoA | cytoplasm | 1.3.99.3 | kb|g.236126.CDS.888 | -
rxn10010: acyl-CoA dehydrogenase (hexanoyl-CoA) | H+ + NADH + (2E)-Hexenoyl-CoA → NAD + Hexanoyl-CoA | cytoplasm | 1.3.99.3 | kb|g.236126.CDS.888 | -
rxn10013: acyl-CoA dehydrogenase (dodecanoyl-CoA) | NAD + Lauroyl-CoA → H+ + NADH + (2E)-Dodecenoyl-CoA | cytoplasm | 1.3.99.3 | kb|g.236126.CDS.888 | -
rxn05732: acyl-CoA dehydrogenase (hexadecanoyl-CoA) | NAD + Palmitoyl-CoA → H+ + NADH + (2E)-Hexadecenoyl-CoA | cytoplasm | 1.3.99.3 | kb|g.236126.CDS.888 | -
rxn10012: acyl-CoA dehydrogenase (decanoyl-CoA) | NAD + Decanoyl-CoA → H+ + NADH + (2E)-Decenoyl-CoA | cytoplasm | 1.3.99.3 | kb|g.236126.CDS.888 | -